Glycerolipid metabolism in Streptococcus suis BM407
Subsystem of 568814.3 (emmamglass/PATHGENN), a genome-scale metabolic model of Streptococcus suis BM407. It holds 10 reactions and 19 genes.
The model file names no subsystems; reactions are grouped by the subsystem or pathway that their identifiers have in BiGG, VMH, KEGG or MetaCyc, so a group may be only a fragment of its pathway.
The model names genes by KEGG entries, such as gav:C5O27_09230. These are probably homologs, not this organism's own genes.

1. Acyl-Coa:1,2-Diacyl-Sn-Glycerol O-Acyltransferase, EC 2.3.1.20
   CoA + Triglyceride <-> 1,2-Diacyl-sn-glycerol + Acyl-CoA  (cytosol)
   Genes: gav:C5O27_09230 or rhb:NY08_4045

2. ATP:1,2-diacylglycerol 3-phosphotransferase, EC 2.7.1.107
   ATP + 1,2-Diacyl-sn-glycerol <-> 1,2-diacyl-sn-glycerol 3-phosphate + ADP + H+  (cytosol)
   Genes: apr:Apre_0330 or ssb:SSUBM407_0765 or bcoh:BC6307_11550

3. Phosphatidylglycerol:Membrane-Derived-Oligosaccharide-D-Glucose Glycerophosphotransferase, EC 2.7.8.20
   Phosphatidylglycerol + Diglucosyl-diacylglycerol <-> Glycerophosphoglycoglycerolipid + 1,2-Diacyl-sn-glycerol  (cytosol)
   Genes: ehl:EHLA_0222 or ssb:SSUBM407_0687 or orn:DV701_17895 or cce:Ccel_3207

4. UDPglucose:1,2-diacylglycerol 3-D-glucosyltransferase, EC 2.4.1.157, 2.4.1.336
   UDP-glucose + 1,2-Diacyl-sn-glycerol <-> Glcbeta1->3acyl2Gro + UDP  (cytosol)
   Genes: taci:TDSAC_0171 or mko:MKLM6_1824 or mpz:Marpi_0366

5. Diglucosyl diacylglycerol synthase, EC 2.4.1.-, 2.4.1.315
   UDP-glucose + Glcbeta1->3acyl2Gro <-> Diglucosyl-diacylglycerol + UDP  (cytosol)
   Genes: mko:MKLM6_1824

6. Digalactosyl-diacylglycerol galactohydrolase, EC 3.2.1.22
   2,3-Di-O-acyl-1-O-(6-O-alpha-D-galactosyl-beta-D-galactosyl)-D- glycerol + H2O <-> MGDG + alpha-D-Galactose  (cytosol)
   Genes: ssb:SSUBM407_0162 or ssb:SSUBM407_1450

7. Glycerol:Nad+ 2-Oxidoreductase, EC 1.1.1.6
   NAD + Glycerol <-> NADH + H+ + Glycerone  (cytosol)
   Genes: ssb:SSUBM407_1161 or ssb:SSUBM407_1162

8. ATP:glycerone phosphotransferase, EC 2.7.1.29
   ATP + Glycerone <-> ADP + H+ + Glycerone-phosphate  (cytosol)
   Genes: llc:LACR_0250

9. ATP:glycerol 3-phosphotransferase, EC 2.7.1.30
   ATP + Glycerol <-> ADP + H+ + Glycerol-3-phosphate  (cytosol)
   Genes: ssb:SSUBM407_1156

10. Sn-Glycerol-3-Phosphate Phosphohydrolase, EC 3.1.3.21
   Glycerol-3-phosphate + H2O -> Glycerol + Phosphate  (cytosol)
   Genes: apak:AP3564_14910